One subsystem of KBase model GCF_001038625.1, a genome-scale metabolic model of Clostridium carboxidivorans P7: 57 reactions and 47 genes.
The model file names no subsystems; reactions are grouped by the subsystem or pathway that their identifiers have in BiGG, VMH, KEGG or MetaCyc, so a group may be only a fragment of its pathway.

- ATP + CMP + H+ <-> ADP + CDP in the cytosol. ATP:CMP phosphotransferase (EC 2.7.4.14, 2.7.4.25), encoded by Ccar_RS07495 and Ccar_RS05350. KEGG R00512.
- ATP + H+ + dCMP <-> ADP + dCDP in the cytosol. ATP:dCMP phosphotransferase (EC 2.7.4.14, 2.7.4.25), encoded by Ccar_RS07495 and Ccar_RS05350. KEGG R01665.
- dCTP + Cytidine <-> CMP + H+ + dCDP in the cytosol. dCTP:cytidine 5'-phosphotransferase (EC 2.7.1.48), encoded by Ccar_RS00430. KEGG R02371.
- Uridine + dCTP <-> H+ + UMP + dCDP in the cytosol. dCTP:uridine 5'-phosphotransferase (EC 2.7.1.48), encoded by Ccar_RS00430. KEGG R02327.
- dATP + Uridine <-> H+ + UMP + dADP in the cytosol. dATP:uridine 5'-phosphotransferase (EC 2.7.1.48), encoded by Ccar_RS00430. KEGG R01549.
- Uridine + TTP <-> H+ + UMP + dTDP in the cytosol. dTTP:uridine 5'-phosphotransferase (EC 2.7.1.48), encoded by Ccar_RS00430. KEGG R02097.
- H2O + UMP -> Phosphate + Uridine in the cytosol. Uridine 5'-monophosphate phosphohydrolase (EC 3.1.3.5), encoded by Ccar_RS23415. KEGG R00963.
- UTP + Uridine <-> UDP + H+ + UMP in the cytosol. UTP:uridine 5'-phosphotransferase (EC 2.7.1.48), encoded by Ccar_RS00430. KEGG R00967.
- dGTP + Uridine <-> H+ + UMP + dGDP in the cytosol. dGTP:uridine 5'-phosphotransferase (EC 2.7.1.48), encoded by Ccar_RS00430. KEGG R01880.
- GTP + Uridine <-> GDP + H+ + UMP in the cytosol. GTP:uridine 5'-phosphotransferase (EC 2.7.1.48), encoded by Ccar_RS00430 or Ccar_RS21970. KEGG R00968.
- ATP + Uridine <-> ADP + H+ + UMP in the cytosol. ATP:uridine 5'-phosphotransferase (EC 2.7.1.48), encoded by Ccar_RS00430 or Ccar_RS21970. KEGG R00964.
- Uridine + dUTP <-> H+ + UMP + dUDP in the cytosol. dUTP:uridine 5'-phosphotransferase (EC 2.7.1.48), encoded by Ccar_RS00430. KEGG R02332.
- ITP + Uridine <-> H+ + IDP + UMP in the cytosol. ITP:uridine 5'-phosphotransferase (EC 2.7.1.48), encoded by Ccar_RS00430 or Ccar_RS21970. KEGG R00970.
- ITP + Cytidine <-> CMP + H+ + IDP in the cytosol. ITP:cytidine 5'-phosphotransferase (EC 2.7.1.48), encoded by Ccar_RS07495 and Ccar_RS05350. KEGG R00962.
- ATP + H+ + UMP -> ADP + UDP in the cytosol. ATP:UMP phosphotransferase (EC 2.7.4.14, 2.7.4.22, 2.7.4.4), no gene assigned. KEGG R00158.
- dUTP + Cytidine <-> CMP + H+ + dUDP in the cytosol. dUTP:cytidine 5'-phosphotransferase (EC 2.7.1.48), encoded by Ccar_RS00430. KEGG R02372.
- dGTP + Cytidine <-> CMP + H+ + dGDP in the cytosol. dGTP:cytidine 5'-phosphotransferase (EC 2.7.1.48), encoded by Ccar_RS00430. KEGG R02091.
- Phosphate + Uridine <-> Uracil + Ribose 1-phosphate in the cytosol. Uridine:phosphate alpha-D-ribosyltransferase (EC 2.4.2.2, 2.4.2.3), encoded by Ccar_RS22425. KEGG R01876.
- Uracil + ribose-5-phosphate -> H2O + Pseudouridine 5'-phosphate in the cytosol. uracil hydro-lyase (adding D-ribose 5-phosphate;pseudouridine-5'-phosphate-forming) (EC 3.2.-.-, 4.2.1.70), encoded by (Ccar_RS19650 and Ccar_RS00910 and Ccar_RS13675) or (Ccar_RS18470 and Ccar_RS02535 and Ccar_RS07515 and Ccar_RS05635 and Ccar_RS25455 and Ccar_RS15880). KEGG R01055.
- Uracil + PRPP -> PPi + H+ + UMP in the cytosol. UMP:diphosphate phospho-alpha-D-ribosyltransferase (EC 2.4.2.9), encoded by Ccar_RS21695 and Ccar_RS25460. KEGG R00966.
- NADP + Hydrouracil <-> NADPH + H+ + Uracil in the cytosol. 5,6-Dihydrouracil:NADP+ oxidoreductase (EC 1.3.1.2), encoded by Ccar_RS12815 and Ccar_RS23790. KEGG R00978.
- Phosphate + Deoxyuridine <-> Uracil + deoxyribose-1-phosphate in the cytosol. deoxyuridine:orthophosphate 2-deoxy-D-ribosyltransferase (EC 2.4.2.1, 2.4.2.23, 2.4.2.3), encoded by Ccar_RS18695 or Ccar_RS22425. KEGG R02484.
- Phosphate + Cytidine <-> Cytosine + Ribose 1-phosphate in the cytosol. Cytidine:orthophosphate alpha-D-ribosyltransferase (EC 2.4.2.2), encoded by Ccar_RS22425. KEGG R02296.
- TTP + Cytidine <-> CMP + H+ + dTDP in the cytosol. dTTP:cytidine 5'-phosphotransferase (EC 2.7.1.48), encoded by Ccar_RS00430. KEGG R02096.
- ATP + H+ + dTMP <-> ADP + dTDP in the cytosol. ATP:dTMP phosphotransferase (EC 2.7.4.12, 2.7.4.13, 2.7.4.9), encoded by Ccar_RS21115. KEGG R02094.
- dATP + Cytidine <-> CMP + H+ + dADP in the cytosol. dATP:cytidine 5'-phosphotransferase (EC 2.7.1.48), encoded by Ccar_RS00430. KEGG R01548.
- H2O + dCMP -> Phosphate + Deoxycytidine in the cytosol. 2'-Deoxycytidine 5'-monophosphate phosphohydrolase (EC 3.1.3.-, 3.1.3.5), encoded by Ccar_RS23415. KEGG R01664.
- H2O + H+ + Deoxycytidine -> NH3 + Deoxyuridine in the cytosol. Deoxycytidine aminohydrolase (EC 3.5.4.14, 3.5.4.5), encoded by Ccar_RS22410. KEGG R02485.
- ATP + Deoxyuridine <-> ADP + H+ + dUMP in the cytosol. ATP:deoxyuridine 5'-phosphotransferase (EC 2.7.1.21), encoded by Ccar_RS21650. KEGG R02099.
- H2O + dUMP -> Phosphate + Deoxyuridine in the cytosol. 2'-Deoxyuridine 5'-monophosphate phosphohydrolase (EC 3.1.3.5), encoded by Ccar_RS23415 or Ccar_RS23275. KEGG R02102.
- 5-10-Methylenetetrahydrofolate + dUMP -> dTMP + Dihydrofolate in the cytosol. 5,10-Methylenetetrahydrofolate:dUMP C-methyltransferase (EC 2.1.1.45), encoded by Ccar_RS14500. KEGG R02101.
- H2O + dTMP -> Phosphate + Thymidine in the cytosol. Thymidylate 5'-phosphohydrolase (EC 3.1.3.35, 3.1.3.5), encoded by Ccar_RS23415. KEGG R01569.
- ATP + Thymidine <-> ADP + H+ + dTMP in the cytosol. ATP:thymidine 5'-phosphotransferase (EC 2.7.1.21), encoded by Ccar_RS21650. KEGG R01567.
- H2O + H+ + dCMP -> NH3 + dUMP in the cytosol. dCMP aminohydrolase (EC 3.5.4.12), encoded by Ccar_RS21700. KEGG R01663.
- PRPP + Orotate -> PPi + H+ + Orotidylic acid in the cytosol. Orotidine-5'-phosphate:diphosphate phospho-alpha-D-ribosyl-transferase (EC 2.4.2.10), encoded by Ccar_RS18280. KEGG R01870.
- H+ + Orotidylic acid -> CO2 + UMP in the cytosol. orotidine-5'-phosphate carboxy-lyase (UMP-forming) (EC 4.1.1.23), encoded by Ccar_RS18295. KEGG R00965.
- H2O + S-Dihydroorotate <-> H+ + N-Carbamoyl-L-aspartate in the cytosol. (S)-Dihydroorotate amidohydrolase (EC 3.5.2.3), encoded by Ccar_RS18300. KEGG R01993.
- H2O + CMP -> Phosphate + Cytidine in the cytosol. Cytidine-5'-monophosphate phosphohydrolase (EC 3.1.3.5, 3.1.3.91), encoded by Ccar_RS23415. KEGG R00511.
- GTP + Cytidine <-> GDP + CMP + H+ in the cytosol. GTP:cytidine 5'-phosphotransferase (EC 2.7.1.-, 2.7.1.48), encoded by Ccar_RS00430 or Ccar_RS21970. KEGG R00517.
- ATP + Cytidine <-> ADP + CMP + H+ in the cytosol. ATP:cytidine 5'-phosphotransferase (EC 2.7.1.-, 2.7.1.213, 2.7.1.48), encoded by Ccar_RS00430 or Ccar_RS21970. KEGG R00513.
- UTP + Cytidine <-> UDP + CMP + H+ in the cytosol. UTP:cytidine 5'-phosphotransferase (EC 2.7.1.48), encoded by Ccar_RS00430 or Ccar_RS21970. KEGG R00516.
- H2O + H+ + Cytidine -> NH3 + Uridine in the cytosol. Cytidine aminohydrolase (EC 3.5.4.5), encoded by Ccar_RS22410. KEGG R01878.
- H2O + 2 ATP + L-Glutamine + H2CO3 -> 2 ADP + Phosphate + L-Glutamate + 2 H+ + Carbamoylphosphate in the cytosol. hydrogen-carbonate:L-glutamine amido-ligase (ADP-forming, carbamate-phosphorylating) (EC 6.3.5.5), encoded by Ccar_RS09840 and Ccar_RS09845 and Ccar_RS18275 and Ccar_RS18270. KEGG R00575.
- L-Aspartate + Carbamoylphosphate -> Phosphate + H+ + N-Carbamoyl-L-aspartate in the cytosol. Carbamoyl-phosphate:L-aspartate carbamoyltransferase (EC 2.1.3.2), encoded by Ccar_RS18310 or Ccar_RS18305. KEGG R01397.
- H2O + Hydrouracil -> H+ + 3-Ureidopropanoate in the cytosol. 5,6-Dihydrouracil amidohydrolase (EC 3.5.2.2), encoded by Ccar_RS12805 and Ccar_RS23740. KEGG R02269.
- H2O + 2 H+ + 3-Ureidopropanoate -> CO2 + NH3 + beta-Alanine in the cytosol. N-Carbamoyl-beta-alanine amidohydrolase (EC 3.5.1.6), encoded by Ccar_RS12800 and Ccar_RS23750. KEGG R00905.
- NADP + Dihydrothymine <-> NADPH + H+ + Thymine in the cytosol. 5,6-Dihydrothymine:NADP+ oxidoreductase (EC 1.3.1.2), encoded by Ccar_RS12815 and Ccar_RS23790. KEGG R01415.
- H2O + Dihydrothymine -> H+ + 3-Ureidoisobutyrate in the cytosol. 5,6-Dihydrothymine amidohydrolase (EC 3.5.2.2), encoded by Ccar_RS12805 and Ccar_RS23740. KEGG R03055.
- H2O + 2 H+ + 3-Ureidoisobutyrate -> CO2 + NH3 + 3-Aminoisobutanoate in the cytosol. 3-Ureidoisobutyrate amidohydrolase (EC 3.5.1.6), encoded by Ccar_RS12800 and Ccar_RS23750. KEGG R04666.
- CTP + trdrd -> H2O + dCTP + trdox in the cytosol. 2'-Deoxyuridine 5'-triphosphate:oxydized-thioredoxin 2'-oxidoreductase (EC 1.17.4.2), encoded by Ccar_RS21325. KEGG R02022.
- H2O + H+ + dCTP -> NH3 + dUTP in the cytosol. dCTP aminohydrolase (EC 3.5.4.13), encoded by Ccar_RS10760. KEGG R02325.
- H2O + dUTP -> PPi + 2 H+ + dUMP in the cytosol. dUTP nucleotidohydrolase (EC 3.6.1.19, 3.6.1.23), encoded by Ccar_RS01115. KEGG R02100.
- NADPH + H+ + trdox <-> NADP + trdrd in the cytosol. NADPH:oxidized-thioredoxin oxidoreductase (EC 1.6.4.5, 1.8.1.9), encoded by Ccar_RS04480 and Ccar_RS22140 and Ccar_RS05880 and Ccar_RS19540. KEGG R02016.
- UTP + trdrd -> H2O + dUTP + trdox in the cytosol. 2'-Deoxyuridine 5'-triphosphate:oxydized-thioredoxin 2'-oxidoreductase (EC 1.17.4.2), encoded by Ccar_RS21325. KEGG R02023.
- H2O + ATP + L-Glutamine + UTP -> ADP + Phosphate + L-Glutamate + CTP + 2 H+ in the cytosol. UTP:L-glutamine amido-ligase (ADP-forming) (EC 6.3.4.2), encoded by Ccar_RS21630. KEGG R00573.
- ATP + NH3 + UTP <-> ADP + Phosphate + CTP + 2 H+ in the cytosol. UTP:ammonia ligase(ADP-forming) (EC 6.3.4.2), encoded by Ccar_RS21630. KEGG R00571.
- H2O + CTP + H+ -> NH3 + UTP in the cytosol. CTP aminohydrolase (EC 3.5.4.13), encoded by Ccar_RS10760. KEGG R00568.

Genes: Ccar_RS07495, Ccar_RS05350, Ccar_RS12800, Ccar_RS23750, Ccar_RS00430, Ccar_RS23415, Ccar_RS21325, Ccar_RS18295, Ccar_RS21700, Ccar_RS18280, Ccar_RS18300, Ccar_RS21970, Ccar_RS21650, Ccar_RS19650, Ccar_RS00910, Ccar_RS13675, Ccar_RS18470, Ccar_RS02535, Ccar_RS07515, Ccar_RS05635, Ccar_RS25455, Ccar_RS15880, Ccar_RS21695, Ccar_RS25460, Ccar_RS21630, Ccar_RS18310, Ccar_RS18305, Ccar_RS10760, Ccar_RS09840, Ccar_RS09845, Ccar_RS18275, Ccar_RS18270, Ccar_RS22425, Ccar_RS22410, Ccar_RS12805, Ccar_RS23740, Ccar_RS12815, Ccar_RS23790, Ccar_RS23275, Ccar_RS18695, Ccar_RS01115, Ccar_RS21115, Ccar_RS04480, Ccar_RS22140, Ccar_RS05880, Ccar_RS19540, Ccar_RS14500

Subsystem: Pyrimidine metabolism